Vitamin B6 metabolism in Escherichia coli 3006
Subsystem of AGORA2 Escherichia coli 3006, a genome-scale metabolic model of Escherichia coli 3006, version 2.01. It holds 15 reactions and 19 genes.

- D-Erythrose 4-phosphate + Water + Nicotinamide adenine dinucleotide <-> 4-Phospho-D-erythronate + 2 proton + Nicotinamide adenine dinucleotide - reduced in the cytosol. Erythrose 4-phosphate dehydrogenase (EC 1.2.1.72), encoded by 1005565.3.1676.peg or 1005565.3.1677.peg. MetaNetX MNXR1822.
- 4-Phospho-D-erythronate + Nicotinamide adenine dinucleotide <-> proton + Nicotinamide adenine dinucleotide - reduced + 2-Oxo-3-hydroxy-4-phosphobutanoate in the cytosol. Erythronate 4-phosphate (4per) dehydrogenase (EC 1.1.1.290), encoded by 1005565.3.2707_3.peg. MetaNetX MNXR4160.
- L-glutamate + 2-Oxo-3-hydroxy-4-phosphobutanoate <-> 2-Oxoglutarate + O-Phospho-4-hydroxy-L-threonine in the cytosol. O-Phospho-4-hydroxy-L-threonine:2-oxoglutarate aminotransferase (EC 2.6.1.52), encoded by 1005565.3.915.peg. MetaNetX MNXR32039.
- Water + O-Phospho-4-hydroxy-L-threonine -> 4-Hydroxy-L-threonine + hydrogenphosphate in the cytosol. 4-Hydroxy-L-threonine synthase (EC 4.2.3.1), encoded by WP_000781063.1 or EC3006_RS22815. MetaNetX MNXR239.
- Nicotinamide adenine dinucleotide + O-Phospho-4-hydroxy-L-threonine <-> 2-Amino-3-oxo-4-phosphonooxybutyrate + proton + Nicotinamide adenine dinucleotide - reduced in the cytosol. NAD-dependent threonine 4-phosphate dehydrogenase (EC 1.1.1.262), encoded by 1005565.3.83_6.peg. MetaNetX MNXR85368.
- 2-Amino-3-oxo-4-phosphonooxybutyrate + proton -> 3-Amino-2-oxopropyl phosphate + Carbon dioxide in the cytosol. 4-hydroxythreonine-4-phosphate dehydrogenase (EC 1.1.1.262), encoded by EC3006_RS22590 or WP_000241253.1. MetaNetX MNXR85587.
- 3-Amino-2-oxopropyl phosphate + 1-deoxy-D-xylulose 5-phosphate -> 2 Water + proton + Pyridoxine 5-phosphate + hydrogenphosphate in the cytosol. pyridoxine 5-phosphate synthase (EC 2.6.99.2), encoded by 1005565.3.3059.peg. MetaNetX MNXR8716.
- O2 + Pyridoxine 5-phosphate -> Hydrogen peroxide + Pyridoxal 5-phosphate in the cytosol. Pyridoxine 5-Phosphate Oxidase (EC 1.4.3.5), encoded by 1005565.3.1906.peg. MetaNetX MNXR4138.
- Water + Pyridoxal 5-phosphate -> hydrogenphosphate + Pyridoxal in the cytosol. Pyridoxal 5-Phosphate Phosphatase (EC 3.1.3.74), encoded by 1005565.3.822_16.peg. Rhea 20536; KEGG R00173; MetaNetX MNXR103368.
- ATP + Pyridoxal -> ADP + proton + Pyridoxal 5-phosphate in the cytosol. Pyridoxal Kinase (EC 2.7.1.35), encoded by 1005565.3.1904_11.peg or 1005565.3.2911_11.peg. Rhea 10227; KEGG R00174; MetaNetX MNXR103361.
- Nicotinamide adenine dinucleotide + Pyridoxine 5-phosphate -> proton + Nicotinamide adenine dinucleotide - reduced + Pyridoxal 5-phosphate in the cytosol. pyridoxine 5-phosphate oxidase (anaerboic (EC 1.4.3.5), no gene assigned.
- Nicotinamide adenine dinucleotide + O-Phospho-4-hydroxy-L-threonine <-> 3-Amino-2-oxopropyl phosphate + Carbon dioxide + Nicotinamide adenine dinucleotide - reduced in the cytosol. 4-(phosphonooxy)threonine:NAD oxidoreductase, encoded by EC3006_RS22590 or WP_000241253.1.
- ATP + Pyridoxamine -> ADP + proton + Pyridoxamine 5-phosphate in the cytosol. Pyridoxamine Kinase (EC 2.7.1.35), encoded by (EC3006_RS14435 or EC3006_RS09900) or (WP_000241660.1 or EC3006_RS22820). Rhea 25107; KEGG R02493; MetaNetX MNXR103357.
- Water + O2 + Pyridoxamine 5-phosphate -> Hydrogen peroxide + Ammonium + Pyridoxal 5-phosphate in the cytosol. Pyridoxamine 5-Phosphate Oxidase (EC 1.4.3.5), encoded by EC3006_RS14425. MetaNetX MNXR84084.
- ATP + Pyridoxine -> ADP + proton + Pyridoxine 5-phosphate in the cytosol. Pyridoxine Kinase (EC 2.7.1.35), encoded by (EC3006_RS09900 or EC3006_RS14435) or (WP_000241660.1 or EC3006_RS22820). Rhea 25111; KEGG R01909; MetaNetX MNXR103362.

Genes: WP_000781063.1, EC3006_RS22815, EC3006_RS22590, WP_000241253.1, 1005565.3.1676.peg, 1005565.3.1677.peg, 1005565.3.915.peg, 1005565.3.1906.peg, 1005565.3.3059.peg, 1005565.3.2707_3.peg, 1005565.3.83_6.peg, EC3006_RS14425, EC3006_RS14435, EC3006_RS09900, WP_000241660.1, EC3006_RS22820, 1005565.3.1904_11.peg, 1005565.3.2911_11.peg, 1005565.3.822_16.peg